Tyrosine, Tryptophan, and Phenylalanine Metabolism in Saccharomyces cerevisiae S288C
Subsystem of UWOPS05-227.2 (cdanielmachado/yeast_36_strains), a genome-scale metabolic model of Saccharomyces cerevisiae S288C. It holds 29 reactions and 27 genes.
The model file names no subsystems; reactions are grouped by the subsystem or pathway that their identifiers have in BiGG, VMH, KEGG or MetaCyc, so a group may be only a fragment of its pathway.

reaction | equation | compartment | EC | gene rule | PMID
Aldehyde dehydrogenase  indole 3 acetaldehyde  NADP   mitochondrial | H2O + Indole 3 acetaldehyde + NADP+ → 2 H+ + Indole 3 acetate + NADPH | mitochondria | 1.2.1.5 | ALD4 [YOR374W] or ALD5 [YER073W] | -
Amidase | H2O + 2 Phenylacetamide → Ammonium + Phenylacetic acid | cytosol | 3.5.1.11, 3.5.1.4 | AMD2 [YDR242W] | -
Amidase | H2O + Indole 3 acetamide → Indole 3 acetate + Ammonium | cytosol | 3.5.1.4 | AMD2 [YDR242W] | -
Catalase A  peroxisomal | 2 Hydrogen peroxide → 2 H2O + O2 | peroxisome/glyoxysome | 1.11.1.21, 1.11.1.6 | CTA1 [YDR256C] | -
3-deoxy-D-arabino-heptulosonate 7-phosphate synthetase | D-Erythrose 4-phosphate + H2O + Phosphoenolpyruvate → 2-Dehydro-3-deoxy-D-arabino-heptonate 7-phosphate + Phosphate | cytosol | 2.5.1.54 | ARO4 [YBR249C] or ARO3 [YDR035W] | -
3-dehydroquinate synthase | 2-Dehydro-3-deoxy-D-arabino-heptonate 7-phosphate → 3-Dehydroquinate + Phosphate | cytosol | 4.2.3.4 | ARO1 [YDR127W] | -
3-dehydroquinate dehydratase, irreversible | 3-Dehydroquinate → 3-Dehydroshikimate + H2O | cytosol | 4.2.1.10 | ARO1 [YDR127W] | -
Shikimate dehydrogenase | 3-Dehydroshikimate + H+ + NADPH → NADP+ + Shikimate | cytosol | 1.1.1.25, 1.1.1.282 | ARO1 [YDR127W] | -
Shikimate kinase | ATP + Shikimate → ADP + H+ + Shikimate 5-phosphate | cytosol | 2.7.1.71 | ARO1 [YDR127W] | -
3-phosphoshikimate 1-carboxyvinyltransferase | Phosphoenolpyruvate + Shikimate 5-phosphate → 5-O-(1-Carboxyvinyl)-3-phosphoshikimate + Phosphate | cytosol | 2.5.1.19 | ARO1 [YDR127W] | -
Chorismate synthase | 5-O-(1-Carboxyvinyl)-3-phosphoshikimate → Chorismate + Phosphate | cytosol | 4.2.3.5 | ARO2 [YGL148W] | -
Anthranilate synthase | Chorismate + L-Glutamine → Anthranilate + L-Glutamate + H+ + Pyruvate | cytosol | 4.1.3.27 | TRP2 [YER090W] and TRP3 [YKL211C] | -
Anthranilate phosphoribosyltransferase | Anthranilate + 5-Phospho-alpha-D-ribose 1-diphosphate → Diphosphate + N-(5-Phospho-D-ribosyl)anthranilate | cytosol | 2.4.2.18 | TRP4 [YDR354W] | -
Phosphoribosylanthranilate isomerase (irreversible) | N-(5-Phospho-D-ribosyl)anthranilate → 1-(2-Carboxyphenylamino)-1-deoxy-D-ribulose 5-phosphate | cytosol | 5.3.1.24 | TRP1 [YDR007W] | -
Indole-3-glycerol-phosphate synthase | 1-(2-Carboxyphenylamino)-1-deoxy-D-ribulose 5-phosphate + H+ → C'-(3-Indolyl)-glycerol 3-phosphate + CO2 + H2O | cytosol | 4.1.1.48 | TRP3 [YKL211C] | -
Tryptophan synthase (indoleglycerol phosphate) | C'-(3-Indolyl)-glycerol 3-phosphate + L-Serine → Glyceraldehyde 3-phosphate + H2O + L-Tryptophan | cytosol | 4.2.1.20 | TRP5 [YGL026C] | -
Phenylalanine transaminase | 2-Oxoglutarate + L-Phenylalanine ⇌ L-Glutamate + Phenylpyruvate | cytosol | 2.6.1.1, 2.6.1.5, 2.6.1.57 | ARO9 [YHR137W] or ARO8 [YGL202W] | -
Tyrosine transaminase  irreversible | 3-(4-Hydroxyphenyl)pyruvate + L-Glutamate → 2-Oxoglutarate + L-Tyrosine | cytosol | 2.6.1.1, 2.6.1.5, 2.6.1.57 | ARO9 [YHR137W] or ARO8 [YGL202W] or AAT2 [YLR027C] | -
L tyrosine N formyltransferase | 10-Formyltetrahydrofolate + L-Tyrosine → N Formyl L tyrosine + H+ + 5,6,7,8-Tetrahydrofolate | cytosol | - | DIT1 [YDR403W] | -
N formyltyrosine oxidase | 2 N Formyl L tyrosine + H+ + NADPH → N N bisformyl dityrosine + NADP+ | cytosol | - | DIT2 [YDR402C] and NCP1 [YHR042W] | -
Chorismate mutase | Chorismate → Prephenate | cytosol | 5.4.99.5 | ARO7 [YPR060C] | -
Prephenate dehydrogenase | NAD+ + Prephenate → 3-(4-Hydroxyphenyl)pyruvate + CO2 + NADH | cytosol | 1.3.1.12 | - | -
Prephenate dehydrogenase  NADP | NADP+ + Prephenate → 3-(4-Hydroxyphenyl)pyruvate + CO2 + NADPH | cytosol | 1.3.1.13 | TYR1 [YBR166C] | -
Prephenate dehydratase | H+ + Prephenate → CO2 + H2O + Phenylpyruvate | cytosol | 4.2.1.51, 4.2.1.91 | PHA2 [YNL316C] | -
2 deoxy D arabino heptulosonate 7 phosphate synthetase  mitochondrial | D-Erythrose 4-phosphate + H2O + Phosphoenolpyruvate → 2-Dehydro-3-deoxy-D-arabino-heptonate 7-phosphate + Phosphate | mitochondria | 2.5.1.54 | ARO3 [YDR035W] | - Closed in the default model.
Diamine transaminase | Acetyl-CoA + Spermine → N1 Acetylspermine + CoA + H+ | cytosol | 2.3.1.57 | - | -
Indole 3 pyruvate decarboxylase | H+ + Indolepyruvate ⇌ CO2 + Indole 3 acetaldehyde | cytosol | 4.1.1.43, 4.1.1.74 | PDC6 [YGR087C] or PDC5 [YLR134W] or PDC1 [YLR044C] or ARO10 [YDR380W] | -
Aldehyde dehydrogenase  indole 3 acetaldehyde  NADP | H2O + Indole 3 acetaldehyde + NADP+ → 2 H+ + Indole 3 acetate + NADPH | cytosol | 1.2.1.5 | ALD6 [YPL061W] | -
Tyrosine transaminase  irreversible  peroxisomal | 3-(4-Hydroxyphenyl)pyruvate + L-Glutamate → 2-Oxoglutarate + L-Tyrosine | peroxisome/glyoxysome | 2.6.1.1, 2.6.1.5, 2.6.1.57 | AAT2 [YLR027C] | -